blankName (saracardoso/Metabolic_Models): Leukotriene metabolism (part 1 of 2)
Organism: Homo sapiens
169 reactions and 205 genes.

1. MAR01084, EC 2.3.2.2
   H+ + leukotriene C4 => 5-L-gamma-glutamyl + LTD4  (extracellular)
   Genes: GGT5 or GGT1 or GGTLC2 or GGT7 or GGT2P or GGTLC1 or GGT6
   Evidence: PMID 6122208
   MetaNetX MNXR113275 Closed in the default model.

2. MAR01085, EC 3.4.13.19
   H2O + LTD4 => glycine + leukotriene E4  (extracellular)
   Genes: DPEP1 or DPEP3 or DPEP2
   Evidence: PMID 3563417, 6293969
   KEGG R05055; MetaNetX MNXR109294 Closed in the default model.

3. MAR01088, EC 2.3.1.-
   CoA + H+ + N-acetyl-LTE4 <=> acetyl-CoA + leukotriene E4  (cytosol)
   Genes: ZDHHC6 or HHAT or LPCAT2 or NAT14 or SH3GLB1 or ZDHHC8 or PNPLA3 or NAA10 or PORCN or ZDHHC15 or PLA2G15 or ZDHHC2 or YKT6 or NAT9 or NAA40 or LPCAT3 or NAA50 or NAA60 or LPGAT1 or MBOAT7 or PLAAT2 or NAT10 or ZDHHC4 or ESCO1 or MBOAT2 or NAT8 or LIPT1 or LPCAT1 or ZDHHC7 or ZDHHC5 or ZDHHC1 or ZDHHC12 or ZDHHC3 or ZDHHC19 or NAT16 or ZDHHC16 or ESCO2 or MBOAT1 or LCLAT1 or NAA20 or ZDHHC24 or ZDHHC14 or ZDHHC21 or LPCAT4 or ZDHHC13 or ZDHHC22 or MBOAT4 or ZDHHC20 or DGAT2L6 or ZDHHC23 or SATL1 or ZDHHC17 or ZDHHC9 or ZDHHC11 or GLYATL3 or ZDHHC18 or ZDHHC11B or NAA80
   Evidence: PMID 9870464, 9755286, 10833489, 9526099
   MetaNetX MNXR103657

4. MAR01087
   H+ + leukotriene E4 => 11-trans-LTE4  (cytosol)

5. MAR01091, EC 2.3.1.-
   CoA + H+ + N-acetyl-LTE4 <=> acetyl-CoA + leukotriene E4  (nucleus)
   Genes: ZDHHC6 or HHAT or LPCAT2 or NAT14 or SH3GLB1 or ZDHHC8 or PNPLA3 or NAA10 or PORCN or ZDHHC15 or PLA2G15 or ZDHHC2 or YKT6 or NAT9 or NAA40 or LPCAT3 or NAA50 or NAA60 or LPGAT1 or MBOAT7 or PLAAT2 or NAT10 or ZDHHC4 or ESCO1 or MBOAT2 or NAT8 or LIPT1 or LPCAT1 or ZDHHC7 or ZDHHC5 or ZDHHC1 or ZDHHC12 or ZDHHC3 or ZDHHC19 or NAT16 or ZDHHC16 or ESCO2 or MBOAT1 or LCLAT1 or NAA20 or ZDHHC24 or ZDHHC14 or ZDHHC21 or LPCAT4 or ZDHHC13 or ZDHHC22 or MBOAT4 or ZDHHC20 or DGAT2L6 or ZDHHC23 or SATL1 or ZDHHC17 or ZDHHC9 or ZDHHC11 or GLYATL3 or ZDHHC18 or ZDHHC11B or NAA80
   Evidence: PMID 9870464, 9755286, 10833489, 9526099
   MetaNetX MNXR103657

6. MAR01093, EC 1.13.11.31, 1.13.11.34
   5,6-epoxytetraene + H2O + NADP+ <=> H+ + leukotriene A4 + NADPH + O2  (cytosol)
   Genes: ALOX5 or ALOX12
   Evidence: PMID 10224163, 9870464, 11323741
   MetaNetX MNXR103781

7. MAR01080, EC 3.3.2.6, 3.4.11.6
   H2O + leukotriene A4 => leukotriene B4  (cytosol)
   Genes: LTA4H or RNPEP
   Evidence: PMID 6490615, 2995393
   Rhea 22325, 22324; KEGG R03057; MetaNetX MNXR107919 Closed in the default model.

8. MAR01100, EC 1.1.1.184
   leukotriene B4 + NAD+ => 12-keto-LTB4 + H+ + NADH  (cytosol)
   Genes: DHRS4 or CBR1 or CBR3
   Evidence: PMID 9862787, 11368003, 9799565
   KEGG R03863; MetaNetX MNXR103764, MNXR108484

9. MAR01107, EC 1.14.13.30
   12-keto-LTB4 + H+ + NADPH + O2 => 12-oxo-20-hydroxy-LTB4 + H2O + NADP+  (cytosol)
   Genes: CYP4F11 or CYP4F22 or CYP4F2 or CYP4F8 or CYP4F3
   Evidence: PMID 9799565, 9862787, 11368003
   MetaNetX MNXR103772

10. MAR01109, EC 1.14.13.30
   12-oxo-20-hydroxy-LTB4 + H+ + NADPH + O2 => 12-oxo-20-dihydroxy-LTB4 + H2O + NADP+  (cytosol)
   Genes: CYP4F11 or CYP4F22 or CYP4F2 or CYP4F8 or CYP4F3
   Evidence: PMID 9799565, 9862787, 11368003
   MetaNetX MNXR103773

11. MAR01111, EC 1.14.13.30
   12-oxo-20-dihydroxy-LTB4 + H+ + NADPH + O2 => 12-oxo-20-trihydroxy-LTB4 + H2O + NADP+  (cytosol)
   Genes: CYP4F11 or CYP4F22 or CYP4F2 or CYP4F8 or CYP4F3
   Evidence: PMID 9799565, 9862787, 11368003
   MetaNetX MNXR103774

12. MAR01114
   12-oxo-20-carboxy-LTB4 + H+ + H2O <=> 12-oxo-20-trihydroxy-LTB4  (cytosol)
   Evidence: PMID 9799565, 9862787, 11368003
   MetaNetX MNXR103776

13. MAR01113
   12,20-dioxo-LTB4 + H2O <=> 12-oxo-20-dihydroxy-LTB4  (cytosol)
   Evidence: PMID 9799565, 9862787, 11368003
   MetaNetX MNXR103775

14. MAR01119, EC 2.5.1.18
   12-keto-LTB4 + GSH <=> 12-oxo-c-LTB3  (cytosol)
   Genes: MGST1 or GSTO2 or GSTP1 or MGST2 or GSTT2 or GSTZ1 or GSTT2B or GSTM1 or GSTM5 or GSTM3 or MGST3 or PTGES or GSTO1 or HPGDS or GSTM4 or GSTA4 or GSTA3 or GSTA5 or GSTK1 or GSTM2 or GSTA1 or GSTA2
   Evidence: PMID 8244977
   MetaNetX MNXR103551

15. MAR01123, EC 1.1.1.184
   10,11-dihydro-12R-hydroxy-LTC4 + NADP+ <=> 12-oxo-c-LTB3 + H+ + NADPH  (cytosol)
   Genes: DHRS4 or CBR1 or CBR3
   Evidence: PMID 8244977
   MetaNetX MNXR103552

16. MAR01228, EC 1.3.1.-
   12-keto-LTB4 + H+ + NADH => 10,11-dihydro-12-oxo-LTB4 + NAD+  (cytosol)
   Genes: PTGR1 or HSD17B12 or TECRL
   Evidence: PMID 9862787, 8244977
   MetaNetX MNXR103897 Closed in the default model.

17. MAR01231, EC 1.1.1.184
   10,11-dihydro-12-oxo-LTB4 + H+ + NADPH => 10,11-dihydro-LTB4 + NADP+  (cytosol)
   Genes: DHRS4 or CBR1 or CBR3
   Evidence: PMID 9862787, 8244977
   MetaNetX MNXR103900 Closed in the default model.

18. MAR01234, EC 1.14.13.30
   10,11-dihydro-LTB4 + H+ + NADPH + O2 => 20-OH-10,11-dihydro-LTB4 + H2O + NADP+  (cytosol)
   Genes: CYP4F11 or CYP4F22 or CYP4F2 or CYP4F8 or CYP4F3
   Evidence: PMID 9862787, 8244977
   MetaNetX MNXR103902 Closed in the default model.

19. MAR01236, EC 1.14.13.30
   20-OH-10,11-dihydro-LTB4 + H+ + NADPH + O2 => 10,11-dihydro-20-dihydroxy-LTB4 + H2O + NADP+  (cytosol)
   Genes: CYP4F11 or CYP4F22 or CYP4F2 or CYP4F8 or CYP4F3
   Evidence: PMID 9862787, 8244977
   MetaNetX MNXR103904

20. MAR01238, EC 1.14.13.30
   10,11-dihydro-20-dihydroxy-LTB4 + H+ + NADPH + O2 => 10,11-dihydro-20-trihydroxy-LTB4 + H2O + NADP+  (cytosol)
   Genes: CYP4F11 or CYP4F22 or CYP4F2 or CYP4F8 or CYP4F3
   Evidence: PMID 9862787, 8244977
   MetaNetX MNXR103903

21. MAR01241
   10,11-dihydro-20-trihydroxy-LTB4 <=> 20-COOH-10,11-dihydro-LTB4 + H+ + H2O  (cytosol)
   MetaNetX MNXR103905

22. MAR01244, EC 1.1.1.184
   20-COOH-10,11-dihydro-LTB4 + NADP+ => 20-COOH-LTB4 + H+ + NADPH  (cytosol)
   Genes: DHRS4 or CBR1 or CBR3
   Evidence: PMID 9862787, 8847485
   MetaNetX MNXR103987 Closed in the default model.

23. MAR01132, EC 1.2.1.3
   20-COOH-LTB4 + 2 H+ + NADH <=> 20-oxo-LTB4 + H2O + NAD+  (cytosol)
   Genes: ALDH3A2 or ALDH2 or ALDH1B1 or ALDH9A1 or ALDH7A1
   Evidence: PMID 9799565, 9862787, 11368003
   MetaNetX MNXR103766

24. MAR01129, EC 1.1.1.1
   20-OH-LTB4 + NAD+ <=> 20-oxo-LTB4 + H+ + NADH  (cytosol)
   Genes: ADHFE1 or ADH6 or ADH1A or ADH7 or ADH1B or ADH5 or ADH4 or ADH1C
   Evidence: PMID 9862787, 11368003, 9799565
   MetaNetX MNXR103765

25. MAR01248, EC 6.2.1.3
   20-COOH-LTB4 + ATP + CoA => 20-CoA-20-oxo-LTB4 + AMP + PPi  (cytosol)
   Genes: ACSL4 or ACSBG1 or ACSL3 or ACSBG2 or SLC27A2 or ACSL1 or ACSL6 or ACSL5 or MEIKIN
   Evidence: PMID 9784915
   MetaNetX MNXR103965 Closed in the default model.

26. MAR01126, EC 1.14.13.30
   H+ + leukotriene B4 + NADPH + O2 => 20-OH-LTB4 + H2O + NADP+  (cytosol)
   Genes: CYP4F11 or CYP4F22 or CYP4F2 or CYP4F8 or CYP4F3
   KEGG R03866; MetaNetX MNXR108486

27. MAR01137, EC 1.14.13.30
   20-OH-LTB4 + H+ + NADPH + O2 => 20-dihydroxy-LTB4 + H2O + NADP+  (cytosol)
   Genes: CYP4F11 or CYP4F22 or CYP4F2 or CYP4F8 or CYP4F3
   Evidence: PMID 9799565, 9862787, 11368003
   KEGG R03866; MetaNetX MNXR103768

28. MAR01139, EC 1.14.13.30
   20-dihydroxy-LTB4 + H+ + NADPH + O2 => 20-trihydroxy-LTB4 + H2O + NADP+  (cytosol)
   Genes: CYP4F11 or CYP4F22 or CYP4F2 or CYP4F8 or CYP4F3
   Evidence: PMID 9799565, 9862787, 11368003
   MetaNetX MNXR103769

29. MAR01081, EC 4.4.1.20
   GSH + leukotriene A4 => leukotriene C4  (cytosol)
   Genes: LTC4S
   Evidence: PMID 8052639, 7937884
   Rhea 17619, 17617; KEGG R03059; MetaNetX MNXR101248

30. MAR04796, EC 2.3.2.2
   H2O + leukotriene C4 => glutamate + LTD4  (cytosol)
   Genes: GGT5 or GGT1 or GGTLC2 or GGT7 or GGT2P or GGT6 or GGTLC3
   Evidence: PMID 1968061
   KEGG R09875; MetaNetX MNXR100134, MNXR108487 Closed in the default model.

31. MAR01092
   H2O + leukotriene A4 => 12-epi-LTB4  (cytosol)

32. MAR01096, EC 1.13.11.31, 1.13.11.34
   H+ + leukotriene A4 + NADPH + O2 => 5,6-epoxytetraene + H2O + NADP+  (nucleus)
   Genes: ALOX5 or ALOX12
   Evidence: PMID 10224163, 9870464, 11323741
   MetaNetX MNXR103781 Closed in the default model.

33. MAR01098, EC 1.1.1.-
   13,14-dihydro-15-oxo-lipoxin A4 + NADP+ <=> 15-oxo-lipoxin A4 + H+ + NADPH  (cytosol)
   Genes: HSD17B14 or HSD3B7 or DHRS2 or HTATIP2 or RDH10 or MDH1B or RDH12 or CBR4 or CTBP1 or RDH13 or BDH2 or HSD11B1L or SDR9C7 or SDR16C5 or HSD11B2 or SDR42E2 or SDR42E1 or WWOX or AKR1C1 or ADH5 or AKR1B10 or HSD17B11 or AKR1C4 or HSD17B8 or AKR1B15 or RDH14
   Evidence: PMID 10837478
   MetaNetX MNXR103587

34. MAR01097, EC 1.1.1.141
   15-oxo-lipoxin A4 + H+ + NADH <=> lipoxin A4 + NAD+  (cytosol)
   Genes: HPGD

35. MAR01099, EC 1.1.1.141
   13,14-dihydro-15-oxo-lipoxin A4 + H+ + NADPH <=> 13,14-dihydro-lipoxin A4 + NADP+  (cytosol)
   Genes: HPGD

36. MAR01101, EC 1.1.1.184
   leukotriene B4 + NAD+ => 12-keto-LTB4 + H+ + NADH  (mitochondria)
   Genes: DHRS4 or CBR1 or CBR3
   Evidence: PMID 9862787, 11368003, 9799565
   KEGG R03863; MetaNetX MNXR103764, MNXR108484 Closed in the default model.

37. MAR01120, EC 2.5.1.18
   12-keto-LTB4 + GSH <=> 12-oxo-c-LTB3  (mitochondria)
   Genes: MGST1 or GSTO2 or GSTP1 or MGST2 or GSTT2 or GSTZ1 or GSTT2B or GSTM1 or GSTM5 or GSTM3 or MGST3 or PTGES or GSTO1 or HPGDS or GSTM4 or GSTA4 or GSTA3 or GSTA5 or GSTK1 or GSTM2 or GSTA1 or GSTA2
   Evidence: PMID 8244977
   MetaNetX MNXR103551

38. MAR01124, EC 1.1.1.184
   10,11-dihydro-12R-hydroxy-LTC4 + NADP+ <=> 12-oxo-c-LTB3 + H+ + NADPH  (mitochondria)
   Genes: DHRS4 or CBR1 or CBR3
   Evidence: PMID 8244977
   MetaNetX MNXR103552

39. MAR01229, EC 1.3.1.-
   12-keto-LTB4 + H+ + NADH => 10,11-dihydro-12-oxo-LTB4 + NAD+  (mitochondria)
   Genes: PTGR1 or HSD17B12 or TECRL
   Evidence: PMID 9862787, 8244977
   MetaNetX MNXR103898 Closed in the default model.

40. MAR01232, EC 1.1.1.184
   10,11-dihydro-12-oxo-LTB4 + H+ + NADPH => 10,11-dihydro-LTB4 + NADP+  (mitochondria)
   Genes: DHRS4 or CBR1 or CBR3
   Evidence: PMID 9862787, 8244977
   MetaNetX MNXR103901 Closed in the default model.

41. MAR01102, EC 1.1.1.184
   leukotriene B4 + NADP+ => 12-keto-LTB4 + H+ + NADPH  (mitochondria)
   Genes: DHRS4 or CBR1 or CBR3
   Evidence: PMID 7929234, 1326548
   KEGG R03864; MetaNetX MNXR103916, MNXR108485

42. MAR01103, EC 1.1.1.184
   leukotriene B4 + NAD+ => 12-keto-LTB4 + H+ + NADH  (endoplasmic reticulum)
   Genes: DHRS4 or CBR1 or CBR3
   Evidence: PMID 9862787, 11368003, 9799565
   KEGG R03863; MetaNetX MNXR103764, MNXR108484

43. MAR01108, EC 1.14.13.30
   12-keto-LTB4 + H+ + NADPH + O2 => 12-oxo-20-hydroxy-LTB4 + H2O + NADP+  (endoplasmic reticulum)
   Genes: CYP4F11 or CYP4F22 or CYP4F2 or CYP4F8 or CYP4F3
   Evidence: PMID 9799565, 9862787, 11368003
   MetaNetX MNXR103772

44. MAR01110, EC 1.14.13.30
   12-oxo-20-hydroxy-LTB4 + H+ + NADPH + O2 => 12-oxo-20-dihydroxy-LTB4 + H2O + NADP+  (endoplasmic reticulum)
   Genes: CYP4F11 or CYP4F22 or CYP4F2 or CYP4F8 or CYP4F3
   Evidence: PMID 9799565, 9862787, 11368003
   MetaNetX MNXR103773

45. MAR01112, EC 1.14.13.30
   12-oxo-20-dihydroxy-LTB4 + H+ + NADPH + O2 => 12-oxo-20-trihydroxy-LTB4 + H2O + NADP+  (endoplasmic reticulum)
   Genes: CYP4F11 or CYP4F22 or CYP4F2 or CYP4F8 or CYP4F3
   Evidence: PMID 9799565, 9862787, 11368003
   MetaNetX MNXR103774

46. MAR01115
   12-oxo-20-carboxy-LTB4 + H+ + H2O <=> 12-oxo-20-trihydroxy-LTB4  (endoplasmic reticulum)
   Evidence: PMID 9799565, 9862787, 11368003

47. MAR01121, EC 2.5.1.18
   12-keto-LTB4 + GSH <=> 12-oxo-c-LTB3  (endoplasmic reticulum)
   Genes: MGST1 or GSTO2 or GSTP1 or MGST2 or GSTT2 or GSTZ1 or GSTT2B or GSTM1 or GSTM5 or GSTM3 or MGST3 or PTGES or GSTO1 or HPGDS or GSTM4 or GSTA4 or GSTA3 or GSTA5 or GSTK1 or GSTM2 or GSTA1 or GSTA2
   Evidence: PMID 8244977
   MetaNetX MNXR103551

48. MAR01105, EC 1.1.1.184
   leukotriene B4 + NADP+ => 12-keto-LTB4 + H+ + NADPH  (peroxisome)
   Genes: DHRS4 or CBR1 or CBR3
   Evidence: PMID 7929234, 1326548
   KEGG R03864; MetaNetX MNXR103916, MNXR108485

49. MAR01122, EC 2.5.1.18
   12-keto-LTB4 + GSH <=> 12-oxo-c-LTB3  (peroxisome)
   Genes: MGST1 or GSTO2 or GSTP1 or MGST2 or GSTT2 or GSTZ1 or GSTT2B or GSTM1 or GSTM5 or GSTM3 or MGST3 or PTGES or GSTO1 or HPGDS or GSTM4 or GSTA4 or GSTA3 or GSTA5 or GSTK1 or GSTM2 or GSTA1 or GSTA2
   Evidence: PMID 8244977
   MetaNetX MNXR103551

50. MAR01125, EC 1.1.1.184
   10,11-dihydro-12R-hydroxy-LTC4 + NADP+ <=> 12-oxo-c-LTB3 + H+ + NADPH  (peroxisome)
   Genes: DHRS4 or CBR1 or CBR3
   Evidence: PMID 8244977
   MetaNetX MNXR103552

51. MAR01230, EC 1.3.1.-
   12-keto-LTB4 + H+ + NADH => 10,11-dihydro-12-oxo-LTB4 + NAD+  (peroxisome)
   Genes: PTGR1 or HSD17B12 or TECRL
   Evidence: PMID 9862787, 8244977
   MetaNetX MNXR103898

52. MAR01233, EC 1.1.1.184
   10,11-dihydro-12-oxo-LTB4 + H+ + NADPH => 10,11-dihydro-LTB4 + NADP+  (peroxisome)
   Genes: DHRS4 or CBR1 or CBR3
   Evidence: PMID 9862787, 8244977
   MetaNetX MNXR103901 Closed in the default model.

53. MAR01282, EC 1.1.1.184
   10,11-dihydro-12-epi-LTB4 + NADP+ <=> 10,11-dihydro-12-oxo-LTB4 + H+ + NADPH  (peroxisome)
   Genes: DHRS4 or CBR1 or CBR3

54. MAR01106, EC 1.1.1.184
   leukotriene B4 + NAD+ => 12-keto-LTB4 + H+ + NADH  (peroxisome)
   Genes: DHRS4 or CBR1 or CBR3
   Evidence: PMID 9862787, 11368003, 9799565
   KEGG R03863; MetaNetX MNXR103764, MNXR108484 Closed in the default model.

55. MAR01116, EC 1.1.1.184
   12-oxo-10,11-dihydro-20-COOH-LTB4 + NADP+ <=> 12-oxo-20-carboxy-LTB4 + H+ + NADPH  (cytosol)
   Genes: DHRS4 or CBR1 or CBR3
   Evidence: PMID 8244977, 9862787
   MetaNetX MNXR103986

56. MAR01117, EC 1.1.1.184
   12-oxo-10,11-dihydro-20-COOH-LTB4 + NADP+ <=> 12-oxo-20-carboxy-LTB4 + H+ + NADPH  (endoplasmic reticulum)
   Genes: DHRS4 or CBR1 or CBR3
   Evidence: PMID 8244977, 9862787
   MetaNetX MNXR103986

57. MAR01127, EC 1.14.13.30
   H+ + leukotriene B4 + NADPH + O2 => 20-OH-LTB4 + H2O + NADP+  (mitochondria)
   Genes: CYP4F11 or CYP4F22 or CYP4F2 or CYP4F8 or CYP4F3
   KEGG R03866; MetaNetX MNXR108486 Closed in the default model.

58. MAR01130, EC 1.1.1.1
   20-OH-LTB4 + NAD+ => 20-oxo-LTB4 + H+ + NADH  (mitochondria)
   Genes: ADHFE1 or ADH6 or ADH1A or ADH7 or ADH1B or ADH5 or ADH4 or ADH1C
   Evidence: PMID 9862787, 11368003, 9799565
   MetaNetX MNXR103765 Closed in the default model.

59. MAR01128, EC 1.14.13.30
   H+ + leukotriene B4 + NADPH + O2 => 20-OH-LTB4 + H2O + NADP+  (endoplasmic reticulum)
   Genes: CYP4F11 or CYP4F22 or CYP4F2 or CYP4F8 or CYP4F3
   KEGG R03866; MetaNetX MNXR108486 Closed in the default model.

60. MAR01131, EC 1.1.1.1
   20-OH-LTB4 + NAD+ => 20-oxo-LTB4 + H+ + NADH  (endoplasmic reticulum)
   Genes: ADHFE1 or ADH6 or ADH1A or ADH7 or ADH1B or ADH5 or ADH4 or ADH1C
   Evidence: PMID 9862787, 11368003, 9799565
   MetaNetX MNXR103765 Closed in the default model.

61. MAR01138, EC 1.14.13.30
   20-OH-LTB4 + H+ + NADPH + O2 => 20-dihydroxy-LTB4 + H2O + NADP+  (endoplasmic reticulum)
   Genes: CYP4F11 or CYP4F22 or CYP4F2 or CYP4F8 or CYP4F3
   Evidence: PMID 9799565, 9862787, 11368003
   KEGG R03866; MetaNetX MNXR103768 Closed in the default model.

62. MAR01136
   20-dihydroxy-LTB4 => 20-oxo-LTB4 + H2O  (endoplasmic reticulum)
   Evidence: PMID 9799565, 9862787, 11368003
   MetaNetX MNXR103771 Closed in the default model.

63. MAR01140, EC 1.14.13.30
   20-dihydroxy-LTB4 + H+ + NADPH + O2 => 20-trihydroxy-LTB4 + H2O + NADP+  (endoplasmic reticulum)
   Genes: CYP4F11 or CYP4F22 or CYP4F2 or CYP4F8 or CYP4F3
   Evidence: PMID 9799565, 9862787, 11368003
   MetaNetX MNXR103769 Closed in the default model.

64. MAR01134, EC 1.2.1.3
   20-COOH-LTB4 + 2 H+ + NADH => 20-oxo-LTB4 + H2O + NAD+  (endoplasmic reticulum)
   Genes: ALDH3A2 or ALDH2 or ALDH1B1 or ALDH9A1 or ALDH7A1
   Evidence: PMID 9799565, 9862787, 11368003
   MetaNetX MNXR103766 Closed in the default model.

65. MAR01142
   20-COOH-LTB4 + H+ + H2O => 20-trihydroxy-LTB4  (endoplasmic reticulum)
   Evidence: PMID 9799565, 9862787, 11368003
   MetaNetX MNXR103770 Closed in the default model.

66. MAR01146, EC 1.1.1.184
   5-oxo-6-trans-LTB4 + H+ + NADPH <=> 6-trans-LTB4 + NADP+  (cytosol)
   Genes: DHRS4 or CBR1 or CBR3
   Evidence: PMID 9694844
   MetaNetX MNXR103868

67. MAR01147, EC 1.1.1.184
   5-oxo-6-trans-LTB4 + H+ + NADPH <=> 6-trans-LTB4 + NADP+  (mitochondria)
   Genes: DHRS4 or CBR1 or CBR3
   Evidence: PMID 9694844
   MetaNetX MNXR103869

68. MAR01148, EC 1.1.1.184
   5-oxo-6-trans-LTB4 + H+ + NADPH <=> 6-trans-LTB4 + NADP+  (peroxisome)
   Genes: DHRS4 or CBR1 or CBR3
   Evidence: PMID 9694844
   MetaNetX MNXR103869

69. MAR01149
   5-oxo-6-trans-LTB4 + H+ + NADPH <=> 6,7-dihydro-5-oxo-LTB4 + NADP+  (cytosol)
   Genes: CYP3A43 or CYP2D6 or CYP3A5 or CYP2C18 or CYP2E1 or CYP2J2 or CYP19A1 or CYP1B1 or CYP2C9 or CYP2C8 or CYP1A1 or CYP1A2 or CYP4B1 or CYP2U1 or CYP3A4 or CYP3A7 or CYP2S1 or CYP4F11 or CYP4Z1 or CYP4F12 or CYP4X1 or CYP4F8 or CYP2B6 or CYP2F1 or CYP2A13 or CYP2A7 or CYP2A6 or CYP3A7-CYP3A51P
   MetaNetX MNXR103870

70. MAR01153, EC 1.14.14.1
   6,7-dihydro-5-oxo-LTB4 + H+ + NADPH <=> 6,7-dihydro-LTB4 + NADP+  (cytosol)
   Genes: CYP3A43 or CYP2D6 or CYP3A5 or CYP2C18 or CYP2E1 or CYP2J2 or CYP19A1 or CYP1B1 or CYP2C9 or CYP2C8 or CYP1A1 or CYP1A2 or CYP4B1 or CYP2U1 or CYP3A4 or CYP3A7 or CYP2C19 or CYP2S1 or CYP4F11 or CYP4Z1 or CYP4F12 or CYP4X1 or CYP4F8 or CYP2B6 or CYP2F1 or CYP2A13 or CYP2A7 or CYP2A6 or CYP3A7-CYP3A51P
   Evidence: PMID 9694844
   MetaNetX MNXR103871

71. MAR01157, EC 6.2.1.3
   5-oxo-12(R)-hydroxy-eicosa-(8E,10E,14Z)-trienoyl-CoA + AMP + PPi <=> 6,7-dihydro-5-oxo-LTB4 + ATP + CoA  (cytosol)
   Genes: ACSL4 or ACSBG1 or ACSL3 or ACSBG2 or SLC27A2 or ACSL1 or ACSL6 or ACSL5 or MEIKIN
   Evidence: PMID 9784915
   MetaNetX MNXR103873

72. MAR01150
   5-oxo-6-trans-LTB4 + H+ + NADPH <=> 6,7-dihydro-5-oxo-LTB4 + NADP+  (mitochondria)
   Genes: CYP3A43 or CYP2D6 or CYP3A5 or CYP2C18 or CYP2E1 or CYP2J2 or CYP19A1 or CYP1B1 or CYP2C9 or CYP2C8 or CYP1A1 or CYP1A2 or CYP4B1 or CYP2U1 or CYP3A4 or CYP3A7 or CYP2S1 or CYP4F11 or CYP4Z1 or CYP4F12 or CYP4X1 or CYP4F8 or CYP2B6 or CYP2F1 or CYP2A13 or CYP2A7 or CYP2A6 or CYP3A7-CYP3A51P
   MetaNetX MNXR103870

73. MAR01154, EC 1.14.14.1
   6,7-dihydro-5-oxo-LTB4 + H+ + NADPH <=> 6,7-dihydro-LTB4 + NADP+  (mitochondria)
   Genes: CYP3A43 or CYP2D6 or CYP3A5 or CYP2C18 or CYP2E1 or CYP2J2 or CYP19A1 or CYP1B1 or CYP2C9 or CYP2C8 or CYP1A1 or CYP1A2 or CYP4B1 or CYP2U1 or CYP3A4 or CYP3A7 or CYP2C19 or CYP2S1 or CYP4F11 or CYP4Z1 or CYP4F12 or CYP4X1 or CYP4F8 or CYP2B6 or CYP2F1 or CYP2A13 or CYP2A7 or CYP2A6 or CYP3A7-CYP3A51P
   Evidence: PMID 9694844

74. MAR01151
   5-oxo-6-trans-LTB4 + H+ + NADPH <=> 6,7-dihydro-5-oxo-LTB4 + NADP+  (endoplasmic reticulum)
   Genes: CYP3A43 or CYP2D6 or CYP3A5 or CYP2C18 or CYP2E1 or CYP2J2 or CYP19A1 or CYP1B1 or CYP2C9 or CYP2C8 or CYP1A1 or CYP1A2 or CYP4B1 or CYP2U1 or CYP3A4 or CYP3A7 or CYP2S1 or CYP4F11 or CYP4Z1 or CYP4F12 or CYP4X1 or CYP4F8 or CYP2B6 or CYP2F1 or CYP2A13 or CYP2A7 or CYP2A6 or CYP3A7-CYP3A51P
   MetaNetX MNXR103870

75. MAR01155, EC 1.14.14.1
   6,7-dihydro-5-oxo-LTB4 + H+ + NADPH <=> 6,7-dihydro-LTB4 + NADP+  (endoplasmic reticulum)
   Genes: CYP3A43 or CYP2D6 or CYP3A5 or CYP2C18 or CYP2E1 or CYP2J2 or CYP19A1 or CYP1B1 or CYP2C9 or CYP2C8 or CYP1A1 or CYP1A2 or CYP4B1 or CYP2U1 or CYP3A4 or CYP3A7 or CYP2C19 or CYP2S1 or CYP4F11 or CYP4Z1 or CYP4F12 or CYP4X1 or CYP4F8 or CYP2B6 or CYP2F1 or CYP2A13 or CYP2A7 or CYP2A6 or CYP3A7-CYP3A51P
   Evidence: PMID 9694844
   MetaNetX MNXR103871

76. MAR01159, EC 6.2.1.3
   5-oxo-12(R)-hydroxy-eicosa-(8E,10E,14Z)-trienoyl-CoA + AMP + PPi <=> 6,7-dihydro-5-oxo-LTB4 + ATP + CoA  (endoplasmic reticulum)
   Genes: ACSL4 or ACSBG1 or ACSL3 or ACSBG2 or SLC27A2 or ACSL1 or ACSL6 or ACSL5 or MEIKIN
   Evidence: PMID 9784915
   MetaNetX MNXR103874

77. MAR01152
   5-oxo-6-trans-LTB4 + H+ + NADPH <=> 6,7-dihydro-5-oxo-LTB4 + NADP+  (peroxisome)
   Genes: CYP3A43 or CYP2D6 or CYP3A5 or CYP2C18 or CYP2E1 or CYP2J2 or CYP19A1 or CYP1B1 or CYP2C9 or CYP2C8 or CYP1A1 or CYP1A2 or CYP4B1 or CYP2U1 or CYP3A4 or CYP3A7 or CYP2S1 or CYP4F11 or CYP4Z1 or CYP4F12 or CYP4X1 or CYP4F8 or CYP2B6 or CYP2F1 or CYP2A13 or CYP2A7 or CYP2A6 or CYP3A7-CYP3A51P
   MetaNetX MNXR103870

78. MAR01156, EC 1.14.14.1
   6,7-dihydro-5-oxo-LTB4 + H+ + NADPH <=> 6,7-dihydro-LTB4 + NADP+  (peroxisome)
   Genes: CYP3A43 or CYP2D6 or CYP3A5 or CYP2C18 or CYP2E1 or CYP2J2 or CYP19A1 or CYP1B1 or CYP2C9 or CYP2C8 or CYP1A1 or CYP1A2 or CYP4B1 or CYP2U1 or CYP3A4 or CYP3A7 or CYP2C19 or CYP2S1 or CYP4F11 or CYP4Z1 or CYP4F12 or CYP4X1 or CYP4F8 or CYP2B6 or CYP2F1 or CYP2A13 or CYP2A7 or CYP2A6 or CYP3A7-CYP3A51P
   Evidence: PMID 9694844

79. MAR01158, EC 6.2.1.3
   5-oxo-12(R)-hydroxy-eicosa-(8E,10E,14Z)-trienoyl-CoA + AMP + PPi => 6,7-dihydro-5-oxo-LTB4 + ATP + CoA  (mitochondria)
   Genes: ACSL4 or ACSBG1 or ACSL3 or ACSBG2 or SLC27A2 or ACSL1 or ACSL6 or ACSL5 or MEIKIN
   Evidence: PMID 9784915
   MetaNetX MNXR103874 Closed in the default model.

80. MAR01160, EC 6.2.1.3
   5-oxo-12(R)-hydroxy-eicosa-(8E,10E,14Z)-trienoyl-CoA + AMP + PPi => 6,7-dihydro-5-oxo-LTB4 + ATP + CoA  (peroxisome)
   Genes: ACSL4 or ACSBG1 or ACSL3 or ACSBG2 or SLC27A2 or ACSL1 or ACSL6 or ACSL5 or MEIKIN
   Evidence: PMID 9784915
   MetaNetX MNXR103874 Closed in the default model.

81. MAR01161, EC 1.3.3.6
   5-oxo-12(R)-hydroxy-eicosa-(8E,10E,14Z)-trienoyl-CoA + O2 => 5-oxo-12(R)-hydroxy-eicosa-(2E,8E,10E,14Z)-tetraenoyl-CoA + H2O2  (mitochondria)
   Genes: ACOX3 or ACOX1
   Evidence: PMID 7649996
   MetaNetX MNXR103872

82. MAR01163, EC 4.2.1.17
   5-oxo-12(R)-hydroxy-eicosa-(2E,8E,10E,14Z)-tetraenoyl-CoA + H2O => 3(S),12(R)-dihydroxy-5-oxo-eicosa-(8E,10E,14Z)-trienoyl-CoA  (mitochondria)
   Genes: HADHA and EHHADH and ECHS1
   Evidence: PMID 7649996
   MetaNetX MNXR103876